One subsystem of Lactobacillus plantarum strain RI-510 (Tjmoutinho/Lactobacillus), a genome-scale metabolic model of Lactiplantibacillus plantarum: 3 reactions and 4 genes.
The model file names no subsystems; reactions are grouped by the subsystem or pathway that their identifiers have in BiGG, VMH, KEGG or MetaCyc, so a group may be only a fragment of its pathway.

reaction | equation | compartment | EC | gene rule | PMID
2-phenylacetamide amidohydrolase | H2O + H+ + 2-Phenylacetamide <-> NH3 + PACT | cytosol | 3.5.1.4 | 1590_._373_._peg_._426 | -
acetaldehyde:NAD+ oxidoreductase (CoA-acetylating) | NAD + CoA + Acetaldehyde <-> NADH + Acetyl-CoA + H+ | cytosol | 1.2.1.10 | 1590_._373_._peg_._1432 or 1590_._373_._peg_._1734 | -
L-Phenylalanine:2-oxoglutarate aminotransferase | 2-Oxoglutarate + L-Phenylalanine <-> L-Glutamate + Phenylpyruvate | cytosol | 2.6.1.1, 2.6.1.5, 2.6.1.57 | 1590_._373_._peg_._1047 | -

Subsystem: Phenylalanine metabolism